Glutamicibacter_sp_S1_bc1_testmultiplegenomes (TheMEMOLab/SalmonMicrobialGenomeAtlas_SMGA): Folate metabolism
Organism: an organism or community that the file does not name
24 reactions and 29 genes.

reaction | equation | compartment | EC | gene rule | PMID
4-amino-4-deoxychorismate synthase | chorismate + L-glutamine => 4-amino-4-deoxychorismate + L-glutamate | cytosol | 2.6.1.85 | Glutamicibacter_sp._S1_bc1__testmultiplegenomes.RAST.CDS.2012 or Glutamicibacter_sp._S1_bc1__testmultiplegenomes.RAST.CDS.971 | -
4-aminobenzoate synthase | 4-amino-4-deoxychorismate => 4-Aminobenzoate + H+ + Pyruvate | cytosol | 4.1.3.38 | Glutamicibacter_sp._S1_bc1__testmultiplegenomes.RAST.CDS.973 | -
dihydropteroate synthase | 2-Amino-4-hydroxy-6-hydroxymethyl-7,8-dihydropteridine + 4-Aminobenzoate => Dihydropteroate + H2O | cytosol | - | Glutamicibacter_sp._S1_bc1__testmultiplegenomes.RAST.CDS.2066 or Glutamicibacter_sp._S1_bc1__testmultiplegenomes.RAST.CDS.2067 | -
dihydrofolate synthase | ATP + Dihydropteroate + L-glutamate => ADP + 7,8-Dihydrofolate + H+ + phosphate | cytosol | 6.3.2.12, 6.3.2.17 | Glutamicibacter_sp._S1_bc1__testmultiplegenomes.RAST.CDS.279 and Glutamicibacter_sp._S1_bc1__testmultiplegenomes.RAST.CDS.279 | -
dihydrofolate reductase | 7,8-Dihydrofolate + NADP+ <=> Folate + NADPH | cytosol | - | Glutamicibacter_sp._S1_bc1__testmultiplegenomes.RAST.CDS.1176 or Glutamicibacter_sp._S1_bc1__testmultiplegenomes.RAST.CDS.818 or Glutamicibacter_sp._S1_bc1__testmultiplegenomes.RAST.CDS.3663 or Glutamicibacter_sp._S1_bc1__testmultiplegenomes.RAST.CDS.185 or Glutamicibacter_sp._S1_bc1__testmultiplegenomes.RAST.CDS.3466 or Glutamicibacter_sp._S1_bc1__testmultiplegenomes.RAST.CDS.1938 | -
Dihydrofolate Reductase | 7,8-Dihydrofolate + H+ + NADPH <=> NADP+ + 5,6,7,8-Tetrahydrofolate | cytosol | 1.5.1.3 | Glutamicibacter_sp._S1_bc1__testmultiplegenomes.RAST.CDS.1176 or Glutamicibacter_sp._S1_bc1__testmultiplegenomes.RAST.CDS.3466 or Glutamicibacter_sp._S1_bc1__testmultiplegenomes.RAST.CDS.185 or Glutamicibacter_sp._S1_bc1__testmultiplegenomes.RAST.CDS.3663 or Glutamicibacter_sp._S1_bc1__testmultiplegenomes.RAST.CDS.1938 or Glutamicibacter_sp._S1_bc1__testmultiplegenomes.RAST.CDS.818 | -
Formate-Tetrahydrofolate Ligase | ATP + Formate + 5,6,7,8-Tetrahydrofolate => 10-Formyltetrahydrofolate + ADP + phosphate | cytosol | - | Glutamicibacter_sp._S1_bc1__testmultiplegenomes.RAST.CDS.2634 | -
Folylpolyglutamate Synthetase (10Fthf) | 10-Formyltetrahydrofolate + ATP + 4 L-glutamate => 10-formyltetrahydrofolate-[Glu](5) + ADP + 3 H2O + H+ + phosphate | cytosol | - | Glutamicibacter_sp._S1_bc1__testmultiplegenomes.RAST.CDS.279 and Glutamicibacter_sp._S1_bc1__testmultiplegenomes.RAST.CDS.279 | -
formyltetrahydrofolate deformylase | 10-Formyltetrahydrofolate + H2O => Formate + H+ + 5,6,7,8-Tetrahydrofolate | cytosol | 3.5.1.10 | Glutamicibacter_sp._S1_bc1__testmultiplegenomes.RAST.CDS.2683 or Glutamicibacter_sp._S1_bc1__testmultiplegenomes.RAST.CDS.1156 or Glutamicibacter_sp._S1_bc1__testmultiplegenomes.RAST.CDS.1689 | -
rxn03005 | N2-Formyl-N1-(5-phospho-D-ribosyl)glycinamide + 2 H+ + 5,6,7,8-Tetrahydrofolate <=> N1-(5-Phospho-D-ribosyl)glycinamide + H2O + 5,10-Methenyltetrahydrofolate | cytosol | - | Glutamicibacter_sp._S1_bc1__testmultiplegenomes.RAST.CDS.2617 | -
aminomethyltransferase | 5-formyltetrahydrofolate(2-) + H+ <=> H2O + 5,10-Methenyltetrahydrofolate | cytosol | - | Glutamicibacter_sp._S1_bc1__testmultiplegenomes.RAST.CDS.1051 or Glutamicibacter_sp._S1_bc1__testmultiplegenomes.RAST.CDS.1164 | -
Formiminotetrahydrofolate Cyclodeaminase (Ec 4.3.1.4) | 5-Formiminotetrahydrofolate + 2 H+ <=> 5,10-Methenyltetrahydrofolate + Ammonium | cytosol | - | Glutamicibacter_sp._S1_bc1__testmultiplegenomes.RAST.CDS.1701 | -
Methenyltetrahydrofolate Cyclohydrolase | H2O + 5,10-Methenyltetrahydrofolate <=> 10-Formyltetrahydrofolate + H+ | cytosol | 1.5.1.15, 3.5.4.9 | Glutamicibacter_sp._S1_bc1__testmultiplegenomes.RAST.CDS.1700 or Glutamicibacter_sp._S1_bc1__testmultiplegenomes.RAST.CDS.2686 | -
Methylenetetrahydrofolate Dehydrogenase (NADP) | 5,10-Methylenetetrahydrofolate + NADP+ <=> 5,10-Methenyltetrahydrofolate + NADPH | cytosol | 1.5.1.5 | Glutamicibacter_sp._S1_bc1__testmultiplegenomes.RAST.CDS.1700 or Glutamicibacter_sp._S1_bc1__testmultiplegenomes.RAST.CDS.2686 | -
dihydropteroate synthase | 2-Amino-4-hydroxy-6-hydroxymethyl-7,8-dihydropteridine diphosphate + 4-Aminobenzoate => Dihydropteroate + Diphosphate | cytosol | 2.5.1.15 | Glutamicibacter_sp._S1_bc1__testmultiplegenomes.RAST.CDS.2066 or Glutamicibacter_sp._S1_bc1__testmultiplegenomes.RAST.CDS.2067 | -
alkaline phosphatase (Dihydroneopterin) | 7,8-dihydroneopterin 3-triphosphate(4-) + 3 H2O => Dihydroneopterin + 2 H+ + 3 phosphate | cytosol | 3.1.3.1 | (Glutamicibacter_sp._S1_bc1__testmultiplegenomes.RAST.CDS.1409 or Glutamicibacter_sp._S1_bc1__testmultiplegenomes.RAST.CDS.231) or Glutamicibacter_sp._S1_bc1__testmultiplegenomes.RAST.CDS.2309 | -
Meso-diaminopimelate D-dehydrogenase | meso-2,6-Diaminoheptanedioate + H2O + NADP+ <=> H+ + L-2-Amino-6-oxopimelate + NADPH + Ammonium | cytosol | - | Glutamicibacter_sp._S1_bc1__testmultiplegenomes.RAST.CDS.2127 | -
5-Formethyltetrahydrofolate Cyclo-Ligase | 5-formyltetrahydrofolate(2-) + ATP => ADP + 5,10-Methenyltetrahydrofolate + phosphate | cytosol | 6.3.3.2 | Glutamicibacter_sp._S1_bc1__testmultiplegenomes.RAST.CDS.692 | -
2-amino-4-hydroxy-6-hydroxymethyldihydropteridine diphosphokinase | 2-Amino-4-hydroxy-6-hydroxymethyl-7,8-dihydropteridine + ATP => 2-Amino-4-hydroxy-6-hydroxymethyl-7,8-dihydropteridine diphosphate + AMP + H+ | cytosol | - | Glutamicibacter_sp._S1_bc1__testmultiplegenomes.RAST.CDS.2067 | -
methylenetetrahydrofolate reductase NADPH2 | 5-Methyltetrahydrofolate + NADP+ <=> 2 H+ + 5,10-Methylenetetrahydrofolate + NADPH | cytosol | - | - | -
GTP 7, 8-8, 9-Dihydrolase | GTP + H2O => Formamidopyrimidine nucleoside triphosphate | cytosol | 3.5.4.16 | Glutamicibacter_sp._S1_bc1__testmultiplegenomes.RAST.CDS.2065 | -
Formamidopyrimidine Nucleoside Triphosphate 7, 8-8, 9-Dihydrolase | Formamidopyrimidine nucleoside triphosphate + H2O => 2,5-Diaminopyrimidine nucleoside triphosphate + Formate + H+ | cytosol | 3.5.4.16 | Glutamicibacter_sp._S1_bc1__testmultiplegenomes.RAST.CDS.2065 | -
GTP 7, 8-8, 9-Dihydrolase | 2,5-Diaminopyrimidine nucleoside triphosphate => 2,5-Diamino-6-(5-triphosphoryl-3,4-trihydroxy-2-oxopentyl)- amino-4-oxopyrimidine | cytosol | 3.5.4.16 | Glutamicibacter_sp._S1_bc1__testmultiplegenomes.RAST.CDS.2065 | -
2-Amino-4-Hydroxy-6- (Erythro-1, 2, 3-Trihydroxypropyl) Dihydropteridine Triphosphate 7, 8-8, 9-Dihydrolase | 7,8-dihydroneopterin 3-triphosphate(4-) + H2O => 2,5-Diamino-6-(5-triphosphoryl-3,4-trihydroxy-2-oxopentyl)- amino-4-oxopyrimidine | cytosol | 3.5.4.16 | Glutamicibacter_sp._S1_bc1__testmultiplegenomes.RAST.CDS.3704 or Glutamicibacter_sp._S1_bc1__testmultiplegenomes.RAST.CDS.2065 | -